One subsystem of LF_bin_17_pep (JianfengLiu1/Biohydrogen_GEMs_iMeta), a genome-scale metabolic model of an organism or community that the file does not name: 5 reactions and 7 genes.
The model file names no subsystems; reactions are grouped by the subsystem or pathway that their identifiers have in BiGG, VMH, KEGG or MetaCyc, so a group may be only a fragment of its pathway.

1. Citrate lyase, EC 4.1.3.6
   Citrate -> Acetate + Oxaloacetate  (cytosol)
   Genes: LF_bin_17_GM001641

2. Malate dehydrogenase, EC 1.1.1.299, 1.1.1.37
   L-Malate + NAD+ <-> H+ + NADH + Oxaloacetate  (cytosol)
   Genes: LF_bin_17_GM000308 or LF_bin_17_GM001614

3. Fumarase, EC 4.2.1.2
   Fumarate + H2O <-> L-Malate  (cytosol)
   Genes: LF_bin_17_GM001623 and LF_bin_17_GM001624

4. Succinate dehydrogenase, EC 1.3.5.1
   FADH2 + Fumarate -> FAD + Succinate  (cytosol)

5. Succinyl-CoA synthetase (ADP-forming), EC 6.2.1.5
   ATP + CoA + Succinate <-> ADP + Phosphate + Succinyl-CoA  (cytosol)
   Genes: LF_bin_17_GM001621 or (LF_bin_17_GM001621 and LF_bin_17_GM001622)

Genes: LF_bin_17_GM001641, LF_bin_17_GM001623, LF_bin_17_GM001624, LF_bin_17_GM000308, LF_bin_17_GM001614, LF_bin_17_GM001621, LF_bin_17_GM001622

Subsystem: Citric Acid Cycle